Shewanella_putrefaciens_CN-32_SEED_model (yw595/SEED): Riboflavin, FMN and FAD metabolism
Organism: Shewanella putrefaciens
8 reactions and 8 genes.

- 3 H2O + GTP → PPi + Formate + H+ + 2,5-Diamino-6-(5'-phosphoribosylamino)-4-pyrimidineone in the cytosol. GTP 7,8-8,9-dihydrolase (pyrophosphate-forming) (EC 3.5.4.25), encoded by (peg.1604) or (peg.2912).
- H2O + H+ + 2,5-Diamino-6-(5'-phosphoribosylamino)-4-pyrimidineone → NH3 + 5-Amino-6--5-phosphoribosylaminouracil in the cytosol. 2,5-Diamino-6-hydroxy-4-(5-phosphoribosylamino)-pyrimidine (EC 3.5.4.26), encoded by peg.2914.
- NADP + 5-Amino-6--5-phosphoribitylaminouracil ⇌ NADPH + H+ + 5-Amino-6--5-phosphoribosylaminouracil in the cytosol. 5-amino-6-(5-phosphoribitylamino)uracil:NADP+ 1'-oxidoreductase (EC 1.1.1.193), encoded by peg.2914.
- D-Ribulose5-phosphate → Formate + H+ + 3-4-dihydroxy-2-butanone4-phosphate in the cytosol. 3,4-Dihydroxy-2-butanone 4-phosphate synthase (EC 4.1.99.12), encoded by (peg.142) or (peg.1604) or (peg.2912).
- 4--1-D-Ribitylamino-5-aminouracil + 3-4-dihydroxy-2-butanone4-phosphate ⇌ 2 H2O + Phosphate + H+ + 6-7-Dimethyl-8--1-D-ribityllumazine in the cytosol. 6,7-Dimethyl-8-(1-D-ribityl)lumazine:6,7-dimethyl-8-(1-D-ribityl) (EC 2.5.1.78), encoded by peg.2911.
- 2 6-7-Dimethyl-8--1-D-ribityllumazine → Riboflavin + 4--1-D-Ribitylamino-5-aminouracil in the cytosol. 6,7-Dimethyl-8-(1-D-ribityl)lumazine:6,7-dimethyl-8-(1-D-ribityl) (EC 2.5.1.9), encoded by (peg.2120) or (peg.2913).
- ATP + Riboflavin ⇌ ADP + FMN in the cytosol. ATP:riboflavin 5'-phosphotransferase (EC 2.7.1.26), encoded by peg.1091.
- ATP + FMN → PPi + FAD in the cytosol. ATP:FMN adenylyltransferase (EC 2.7.7.2), encoded by peg.1091.